A KEGG organism pathway
Organism: Mycobacteroides abscessus subsp. bolletii 50594 (Prokaryotes > Bacteria > Actinomycetota > Mycobacteroides)
Projected from a reference pathway through KEGG orthologs, so not all of it need apply to this organism.

Reaction sequence 1
Step 1: L-Serine + L-Homocysteine => L-Cystathionine. L-Serine + L-Homocysteine <=> L-Cystathionine + H2O (R01290, EC 4.2.1.22). Catalysed by cystathionine beta-synthase: MASS_1193.
Step 2: L-Cystathionine => L-Cysteine. L-Cystathionine + H2O <=> L-Cysteine + Ammonia + 2-Oxobutanoate (R01001, EC 4.4.1.1). Catalysed by cystathionine gamma-lyase: MASS_3232.

Reaction sequence 2 (genes listed for only part of it)
Step 1: L-Methionine => S-Adenosyl-L-methionine. Orthophosphate + Diphosphate + S-Adenosyl-L-methionine <=> ATP + L-Methionine + H2O (R00177, EC 2.5.1.6). Catalysed by S-adenosylmethionine synthetase: MASS_2761.
Step 2: S-Adenosyl-L-methionine => S-Adenosyl-L-homocysteine. Reaction R04858. No gene is listed for this step.
Step 3: S-Adenosyl-L-homocysteine => L-Homocysteine. S-Adenosyl-L-homocysteine + H2O <=> Adenosine + L-Homocysteine (R00192, EC 3.13.2.1). Catalysed by adenosylhomocysteinase: MASS_3601.
Step 4: L-Serine + L-Homocysteine => L-Cystathionine. Reaction R01290 (MASS_1193), as in step 1 of reaction sequence 1.

Reaction sequence 3 (genes listed for only part of it)
Step 1: Tetrahydrofolate <=> 5,10-Methylenetetrahydrofolate. 5,10-Methylenetetrahydrofolate + Glycine + H2O <=> Tetrahydrofolate + L-Serine (R00945, EC 2.1.2.1). Catalysed by glycine hydroxymethyltransferase: MASS_1234.
Step 2: 5,10-Methylenetetrahydrofolate <=> 5,10-Methenyltetrahydrofolate. 5,10-Methylenetetrahydrofolate + NADP+ <=> 5,10-Methenyltetrahydrofolate + NADPH (R01220, EC 1.5.1.5). Catalysed by methylenetetrahydrofolate dehydrogenase (NADP+) / methenyltetrahydrofolate cyclohydrolase: MASS_3705.
Step 3: 5,10-Methenyltetrahydrofolate <=> 10-Formyltetrahydrofolate. 5,10-Methenyltetrahydrofolate + H2O <=> 10-Formyltetrahydrofolate + H+ (R01655, EC 3.5.4.9). Catalysed by methylenetetrahydrofolate dehydrogenase (NADP+) / methenyltetrahydrofolate cyclohydrolase: MASS_3705.
Step 4: 10-Formyltetrahydrofolate <=> Tetrahydrofolate. Reaction R00943. No gene is listed for this step.

Further reactions
  Betaine aldehyde => Betaine. Betaine aldehyde + NAD+ + H2O <=> Betaine + NADH + 2 H+ (R02565, EC 1.2.1.8). Catalysed by betaine-aldehyde dehydrogenase: MASS_3266, MASS_4238.
  Betaine aldehyde => Betaine. Betaine aldehyde + NADP+ + H2O <=> Betaine + NADPH + 2 H+ (R02566, EC 1.2.1.8). Catalysed by betaine-aldehyde dehydrogenase: MASS_3266, MASS_4238.
  5-Methyltetrahydrofolate <=> Tetrahydrofolate. 5-Methyltetrahydrofolate + L-Homocysteine <=> Tetrahydrofolate + L-Methionine (R00946, EC 2.1.1.13). Catalysed by 5-methyltetrahydrofolate--homocysteine methyltransferase: MASS_2052.
  Tetrahydrofolate <=> 5,10-Methylenetetrahydrofolate. [Protein]-S8-aminomethyldihydrolipoyllysine + Tetrahydrofolate <=> Dihydrolipoylprotein + 5,10-Methylenetetrahydrofolate + Ammonia (R04125, EC 2.1.2.10). Catalysed by glycine cleavage system T protein (aminomethyltransferase): gcvT (MASS_1937).
  5,10-Methylenetetrahydrofolate <=> Dihydrofolate. dUMP + 5,10-Methylenetetrahydrofolate <=> Dihydrofolate + dTMP (R02101, EC 2.1.1.45). Catalysed by thymidylate synthase: MASS_3030.
  Dihydrofolate <=> Tetrahydrofolate. Tetrahydrofolate + NAD+ <=> Dihydrofolate + NADH + H+ (R00936, EC 1.5.1.3). Catalysed by dihydrofolate reductase: MASS_3029.
  Dihydrofolate <=> Tetrahydrofolate. Tetrahydrofolate + NADP+ <=> Dihydrofolate + NADPH + H+ (R00939, EC 1.5.1.3). Catalysed by dihydrofolate reductase: MASS_3029.
  5,10-Methylenetetrahydrofolate <=> Tetrahydrofolate. 5,10-Methylenetetrahydrofolate + dUMP + NADPH + H+ <=> Tetrahydrofolate + dTMP + NADP+ (R06613, EC 2.1.1.148). Catalysed by thymidylate synthase (FAD): MASS_3025.
  5,10-Methylenetetrahydrofolate => 5-Methyltetrahydrofolate. 5-Methyltetrahydrofolate + NAD+ <=> 5,10-Methylenetetrahydrofolate + NADH + H+ (R07168, EC 1.5.1.54). Catalysed by methylenetetrahydrofolate reductase (NADH): MASS_1982.
  5,10-Methenyltetrahydrofolate => Folinic acid. Folinic acid <=> 5,10-Methenyltetrahydrofolate + H2O (R02300, EC 2.1.2.10). Catalysed by glycine cleavage system T protein (aminomethyltransferase): gcvT.
  Folinic acid => 5,10-Methenyltetrahydrofolate. ATP + Folinic acid + H+ <=> ADP + Orthophosphate + 5,10-Methenyltetrahydrofolate (R02301, EC 6.3.3.2). Catalysed by 5-formyltetrahydrofolate cyclo-ligase: MASS_1077.
  5,10-Methenyltetrahydrofolate => Tetrahydrofolate. 5'-Phosphoribosylglycinamide + 5,10-Methenyltetrahydrofolate + H2O <=> 5'-Phosphoribosyl-N-formylglycinamide + Tetrahydrofolate (R04326, EC 2.1.2.2). Catalysed by phosphoribosylglycinamide formyltransferase 1: purN (MASS_1055).
  10-Formyltetrahydrofolate => Tetrahydrofolate. 10-Formyltetrahydrofolate + H2O <=> Formate + Tetrahydrofolate (R00944, EC 3.5.1.10). Catalysed by formyltetrahydrofolate deformylase: purU (MASS_1305).
  10-Formyltetrahydrofolate <=> Tetrahydrofolate. 10-Formyltetrahydrofolate + 5'-Phosphoribosylglycinamide <=> Tetrahydrofolate + 5'-Phosphoribosyl-N-formylglycinamide (R04325, EC 2.1.2.2). Catalysed by phosphoribosylglycinamide formyltransferase 1: purN.
  10-Formyltetrahydrofolate <=> Tetrahydrofolate. 10-Formyltetrahydrofolate + 1-(5'-Phosphoribosyl)-5-amino-4-imidazolecarboxamide <=> Tetrahydrofolate + 1-(5'-Phosphoribosyl)-5-formamido-4-imidazolecarboxamide (R04560, EC 2.1.2.3). Catalysed by phosphoribosylaminoimidazolecarboxamide formyltransferase / IMP cyclohydrolase: MASS_1056.
  Folate => Tetrahydrofolate. Tetrahydrofolate + 2 NAD+ <=> Folate + 2 NADH + 2 H+ (R00937, EC 1.5.1.3). Catalysed by dihydrofolate reductase: MASS_3029.
  Folate => Tetrahydrofolate. Tetrahydrofolate + 2 NADP+ <=> Folate + 2 NADPH + 2 H+ (R00940, EC 1.5.1.3). Catalysed by dihydrofolate reductase: MASS_3029.
  Folate <=> Dihydrofolate. Dihydrofolate + NAD+ <=> Folate + NADH + H+ (R02235, EC 1.5.1.3). Catalysed by dihydrofolate reductase: MASS_3029.
  Folate <=> Dihydrofolate. Dihydrofolate + NADP+ <=> Folate + NADPH + H+ (R02236, EC 1.5.1.3). Catalysed by dihydrofolate reductase: MASS_3029.

Other genes on the map
  MASS_2327: glycine dehydrogenase [K00281; EC 1.4.4.2]
  MASS_4126: dihydrolipoamide dehydrogenase [K00382; EC 1.8.1.4]
  MASS_2322: glycine cleavage system H protein (GcvH) [K02437]

Compounds on the reference map, across all species
Tetrahydrofolate; 5,10-Methylenetetrahydrofolate; 10-Formyltetrahydrofolate; Dihydrofolate; 5-Methyltetrahydrofolate; 5,10-Methenyltetrahydrofolate; Folate; 5-Formiminotetrahydrofolate; Folinic acid

Name of this pathway: One carbon pool by folate - Mycobacteroides abscessus subsp. bolletii 50594
KEGG pathway mabb00670
Class: Metabolism > Metabolism of cofactors and vitamins

Modules complete in this genome
  Tetrahydrofolate biosynthesis, GTP => THF (M00126)
  Cysteine biosynthesis, homocysteine + serine => cysteine (M00338)
  Glycine cleavage system (M00621)

Related pathways
  Folate biosynthesis
